Cardiolipin Biosynthesis CL(14:1(11Z)/18:0/18:1(9Z)/20:0) (PW010256)

Organism: Saccharomyces cerevisiae S288C
Source: YMDB

Reactions of these enzymes among the pathway's metabolites:
1. PA(14:1(11Z)/18:0) + Hydrogen Ion + Cytidine triphosphate => Pyrophosphate + CDP-DG(14:1(11Z)/18:0); enzyme: Phosphatidate cytidylyltransferase (CDS1), Phosphatidate cytidylyltransferase, mitochondrial (TAM41)
2. CDP-DG(14:1(11Z)/18:0) + Glycerol 3-phosphate => PGP(14:1(11Z)/18:0) + Hydrogen Ion + Cytidine monophosphate; enzyme: CDP-diacylglycerol--glycerol-3-phosphate 3-phosphatidyltransferase (PGS1)
3. PGP(14:1(11Z)/18:0) + Water => Phosphate + PG(14:1(11Z)/18:0); enzyme: Phosphatidylglycerophosphatase GEP4, mitochondrial (GEP4)
4. PG(14:1(11Z)/18:0) + CDP-DG(18:1(9Z)/20:0) => Cytidine monophosphate + Hydrogen Ion + CL(14:1(11Z)/18:0/18:1(9Z)/20:0); enzyme: Cardiolipin synthase (CRD1)
5. CL(14:1(11Z)/18:0/18:1(9Z)/20:0) => 1-MLCL(0:0/16:0/16:0/16:0); enzyme: Cld1p (N1P9W4)
6. 2-MLCL(16:0/16:0/16:0/0:0) => CL(14:1(11Z)/18:0/18:1(9Z)/20:0); enzyme: Taz1p (N1NWI7)

Proteins:
Probable 1-acyl-sn-glycerol-3-phosphate acyltransferase (SLC1, YDL052C, P33333); Glycerol-3-phosphate O-acyltransferase 1 (GPT1, YBL011W, P32784); Glycerol-3-phosphate O-acyltransferase 2 (GPT2, YKR067W, P36148); Lysophospholipid acyltransferase (ALE1, YOR175C, Q08548); CDP-diacylglycerol--glycerol-3-phosphate 3-phosphatidyltransferase (PGS1, YCL004W, P25578); Phosphatidate cytidylyltransferase (CDS1, YBR029C, P38221); Cardiolipin synthase (CRD1, YDL142C, Q07560); Lipase 5 (TGL5, YOR081C, Q12043); Lipase 4 (TGL4, YKR089C, P36165); Phosphatidylglycerophosphatase GEP4, mitochondrial (GEP4, YHR100C, P38812); Taz1p (N1NWI7); Cld1p (N1P9W4); Mitochondrial distribution and morphology protein 35 (MDM35, YKL053C-A, O60200); Mitochondrial distribution and morphology protein 10 (MDM10, YAL010C, P18409); Maintenance of mitochondrial morphology protein 1 (MMM1, YLL006W, P41800); Mitochondrial distribution and morphology protein 34 (MDM34, YGL219C, P53083); Phosphatidate cytidylyltransferase, mitochondrial (TAM41, YGR046W, P53230); Protein UPS1, mitochondrial (UPS1, YLR193C, Q05776); Lysophosphatidic acid:oleoyl-CoA acyltransferase 1 (LOA1, YPR139C, Q06508); Mitochondrial distribution and morphology protein 12 (MDM12, YOL009C, Q92328)

Metabolites:
Coenzyme A; Glycerol 3-phosphate; Pyrophosphate; LPA(16:0/0:0); Cytidine triphosphate; Palmityl-CoA; Dihydroxyacetone phosphate; Cytidine monophosphate; NADPH; NADP; hexadec-2-enoyl-CoA; palmitoyl-CoA; hydron; water; phosphate; PA(16:0/16:1(9Z)); CL(14:1(11Z)/18:0/18:1(9Z)/20:0); 1-MLCL(0:0/16:0/16:0/16:0); 2-MLCL(16:0/16:0/16:0/0:0); CDP-DG(14:1(11Z)/18:0); CDP-DG(18:1(9Z)/20:0); PA(14:1(11Z)/18:0); PGP(14:1(11Z)/18:0); PG(14:1(11Z)/18:0); Glycerone phosphate